Generic genome-scale metabolic model of Homo sapiens (QuantitativeBiology/ai-hackathon-humangem): Beta oxidation of branched-chain fatty acids (mitochondrial)
Organism: Homo sapiens
13 reactions and 9 genes.

1. medium-chain acyl-CoA dehydrogenase (4(R),8-dimethyl-nonanoyl-CoA) (MAR03522), EC 1.3.8.7, 1.3.8.8
   4(R),8-dimethyl-nonanoyl-CoA + FAD → 4(R),8-dimethyl-trans-2-nonenoyl-CoA + FADH2  (mitochondria)
   Genes: ACADL or ACADM
   Evidence: PMID 10407780, 9819701, 9469587, 10407780, 9819701, 9469587

2. enoyl-CoA hydratase (4(R),8-dimethyl-trans-2-nonenoyl-CoA) (MAR03523), EC 4.2.1.17
   4(R),8-dimethyl-trans-2-nonenoyl-CoA + H2O → 3(S)-hydroxy-4(R),8-dimethyl-nonanoyl-CoA  (mitochondria)
   Genes: HADHA or ECHS1
   Evidence: PMID 10407780, 9819701, 9469587, 10407780, 9819701, 9469587

3. 3-hydroxyacyl-CoA dehydrogenase (3(S)-hydroxy-4(R),8-dimethyl-nonanoyl-CoA) (MAR03524), EC 1.1.1.35, 1.1.1.211
   3(S)-hydroxy-4(R),8-dimethyl-nonanoyl-CoA + NAD+ → 3-oxo-4(R),8-dimethyl-nonanoyl-CoA + H+ + NADH  (mitochondria)
   Genes: HSD17B10 and HADHA and HADH
   Evidence: PMID 10407780, 9819701, 9469587, 10407780, 9819701, 9469587

4. acetyl-CoA C-acyltransferase (3-oxo-4(R),8-dimethyl-nonanoyl-CoA) (MAR03525), EC 2.3.1.16, 1.1.1.211
   3-oxo-4(R),8-dimethyl-nonanoyl-CoA + CoA → 2(R),6-dimethyl-heptanoyl-CoA + acetyl-CoA  (mitochondria)
   Genes: HADHA and HADHB and ACAA2
   Evidence: PMID 10407780, 9819701, 9469587, 10407780, 9819701, 9469587

5. alpha-methylacyl-CoA racemase (2(R),6-dimethyl-heptanoyl-CoA) (MAR03526), EC 5.1.99.4
   2(R),6-dimethyl-heptanoyl-CoA → 2(S),6-dimethyl-heptanoyl-CoA  (mitochondria)
   Genes: AMACR
   Evidence: PMID 10407780, 9819701, 9469587, 10407780, 9819701, 9469587

6. medium-chain acyl-CoA dehydrogenase (2(S),6-dimethyl-heptanoyl-CoA) (MAR03527), EC 1.3.8.7, 1.3.8.8
   2(S),6-dimethyl-heptanoyl-CoA + FAD → 2,6-dimethyl-trans-2-heptenoyl-CoA + FADH2  (mitochondria)
   Genes: ACADL or ACADM
   Evidence: PMID 10407780, 9819701, 9469587, 9819701, 9469587, 10407780

7. enoyl-CoA hydratase (2,6-dimethyl-trans-2-heptenoyl-CoA) (MAR03528), EC 4.2.1.17
   2,6-dimethyl-trans-2-heptenoyl-CoA + H2O → 3(S)-hydroxy-2(S),6-dimethyl-heptanoyl-CoA  (mitochondria)
   Genes: HADHA or ECHS1
   Evidence: PMID 9469587, 10407780, 9819701, 9469587, 10407780, 9819701

8. 3-hydroxyacyl-CoA dehydrogenase (3(S)-hydroxy-2(S),6-dimethyl-heptanoyl-CoA) (MAR03529), EC 1.1.1.35, 1.1.1.211
   3(S)-hydroxy-2(S),6-dimethyl-heptanoyl-CoA + NAD+ → 3-oxo-(2S)-methylisocapryloyl-CoA + H+ + NADH  (mitochondria)
   Genes: HSD17B10 and HADHA and HADH
   Evidence: PMID 10407780, 9819701, 9469587, 10407780, 9819701, 9469587

9. acetyl-CoA C-acyltransferase (3-oxo-(2S)-methylisocapryloyl-CoA) (MAR03530), EC 2.3.1.16, 1.1.1.211
   3-oxo-(2S)-methylisocapryloyl-CoA + CoA → 4-methyl-pentanoyl-CoA + propanoyl-CoA  (mitochondria)
   Genes: HADHA and HADHB and ACAA2
   Evidence: PMID 10407780, 9819701, 9469587, 10407780, 9819701, 9469587

10. medium-chain acyl-CoA dehydrogenase (4-methyl-pentanoyl-CoA) (MAR03531), EC 1.3.8.7, 1.3.8.8
   4-methyl-pentanoyl-CoA + FAD → 4-methyl-trans-2-pentenoyl-CoA + FADH2  (mitochondria)
   Genes: ACADL or ACADM
   Evidence: PMID 9469587, 9819701, 9819701, 10407780, 10407780, 9469587

11. enoyl-CoA hydratase, short chain (4-methyl-trans-2-pentenoyl-CoA) (MAR03532), EC 4.2.1.17
   4-methyl-trans-2-pentenoyl-CoA + H2O → 3(S)-hydroxy-4-methyl-pentanoyl-CoA  (mitochondria)
   Genes: ECHS1
   Evidence: PMID 10407780, 9819701, 9469587, 10407780, 9819701, 9469587

12. 3-hydroxyacyl-CoA dehydrogenase (3(S)-hydroxy-4-methyl-pentanoyl-CoA) (MAR03533), EC 1.1.1.35, 1.1.1.211
   3(S)-hydroxy-4-methyl-pentanoyl-CoA + NAD+ → 3-oxo-4-methyl-pentanoyl-CoA + H+ + NADH  (mitochondria)
   Genes: HSD17B10 and HADHA and HADH
   Evidence: PMID 10407780, 9819701, 9469587, 10407780, 9819701, 9469587

13. acetyl-CoA C-acyltransferase (3-oxo-4-methyl-pentanoyl-CoA) (MAR03534), EC 2.3.1.16, 1.1.1.211
   3-oxo-4-methyl-pentanoyl-CoA + CoA → acetyl-CoA + isobutyryl-CoA  (mitochondria)
   Genes: HADHA and HADHB and ACAA2
   Evidence: PMID 10407780, 9819701, 9469587, 10407780, 9819701, 9469587